SRR9206447.asm1 (Gibbons-Lab/2021_microbiome_course_data): Arginine and proline metabolism
Organism: an organism or community that the file does not name
30 reactions and 20 genes.
The model file names no subsystems; reactions are grouped by the subsystem or pathway that their identifiers have in BiGG, VMH, KEGG or MetaCyc, so a group may be only a fragment of its pathway.

- 4-Aminobutanoate + 2-Oxoglutarate → L-Glutamate + Succinic semialdehyde in the cytosol. 4-aminobutyrate transaminase (EC 2.6.1.19), encoded by k141_3_12.
- N2-Acetyl-L-ornithine + 2-Oxoglutarate ⇌ N-Acetyl-L-glutamate 5-semialdehyde + L-Glutamate in the cytosol. Acetylornithine transaminase (EC 2.6.1.11), encoded by k141_3_12.
- N-Acetyl-L-glutamate 5-semialdehyde + NADP+ + Phosphate ⇌ N-Acetyl-L-glutamyl 5-phosphate + H+ + NADPH in the cytosol. N-acetyl-g-glutamyl-phosphate reductase (EC 1.2.1.38), encoded by k141_3_13.
- N-Acetyl-L-glutamate 5-semialdehyde + H2O → Acetate + L-Glutamate 5-semialdehyde in the cytosol. N-acetylornithine deacetylase, encoded by k141_78_149.
- L-Glutamate 5-semialdehyde → 1-Pyrroline-5-carboxylate + H2O + H+ in the cytosol. L-glutamate 5-semialdehyde dehydratase (spontaneous), spontaneous (no gene).
- 1-Pyrroline-5-carboxylate + 2 H+ + NADPH → NADP+ + L-Proline in the cytosol. Pyrroline-5-carboxylate reductase (EC 1.5.1.2), encoded by k141_3_11 or k141_63_10.
- 1-Pyrroline-5-carboxylate + 2 H+ + NADH → NAD+ + L-Proline in the cytosol. Pyrroline-5-carboxylate reductase(nadh) (EC 1.5.1.2, 1.5.99.8), encoded by k141_3_11 or k141_63_10.
- 2-Oxoglutarate + Ornithine ⇌ L-Glutamate 5-semialdehyde + L-Glutamate in the cytosol. Ornithine transaminase (EC 2.6.1.13), encoded by k141_3_12.
- ATP + L-Glutamate → ADP + L-Glutamate 5-phosphate in the cytosol. Glutamate 5-kinase (EC 2.7.2.11), encoded by k141_101_33 or k141_101_34.
- L-Glutamate 5-phosphate + H+ + NADPH → L-Glutamate 5-semialdehyde + NADP+ + Phosphate in the cytosol. Glutamate-5-semialdehyde dehydrogenase (EC 1.2.1.41), encoded by k141_101_34.
- L-Glutamate 5-phosphate + H+ + NADH → L-Glutamate 5-semialdehyde + NAD+ + Phosphate in the cytosol. Glutamate 5 semialdehyde dehydrogenase (EC 1.2.1.41), encoded by k141_101_34.
- N-Acetyl-L-glutamate + ATP → N-Acetyl-L-glutamyl 5-phosphate + ADP in the cytosol. Acetylglutamate kinase (EC 2.7.2.8), encoded by k141_109_23.
- N2-Acetyl-L-ornithine + H2O → Acetate + Ornithine in the cytosol. Acetylornithine deacetylase (EC 3.5.1.14, 3.5.1.16), encoded by k141_78_149.
- Carbamoyl phosphate + Ornithine ⇌ L-Citrulline + H+ + Phosphate in the cytosol. Ornithine carbamoyltransferase (EC 2.1.3.3), encoded by k141_101_35.
- L-Aspartate + ATP + L-Citrulline → AMP + N(omega)-(L-Arginino)succinate + H+ + Diphosphate in the cytosol. Argininosuccinate synthase (EC 6.3.4.5), encoded by k141_101_19 or k141_3_14.
- N(omega)-(L-Arginino)succinate ⇌ L-Arginine + Fumarate in the cytosol. Argininosuccinate lyase (EC 4.3.2.1), encoded by k141_101_19.
- L-Arginine + H+ → Agmatine + CO2 in the cytosol. Arginine decarboxylase (EC 4.1.1.19), encoded by k141_109_24.
- L-Arginine + Pyruvate ⇌ 2-Oxoarginine + L-Alanine in the cytosol. L Arginine pyruvate transaminase (EC 2.6.1.84), encoded by k141_109_43.
- H2O + L-Prolinylglycine → Glycine + L-Proline in the cytosol. Aminopeptidase (pro-gly), encoded by k141_11_41 or k141_72_12.
- L-Arginine + H+ → Agmatine + CO2 in the periplasm. Arginine decarboxylase (EC 4.1.1.19), encoded by k141_109_24.
- 2 ATP + L-Glutamine + H2O + Bicarbonate → 2 ADP + Carbamoyl phosphate + L-Glutamate + 2 H+ + Phosphate in the cytosol. Carbamoyl-phosphate synthase (glutamine-hydrolysing) (EC 6.3.5.5), encoded by k141_44_21 or k141_44_22 or (k141_17_34 and k141_44_21) or (k141_44_21 and k141_44_22).
- L 1 Pyrroline 3 hydroxy 5 carboxylate + 2 H+ + NADH → Trans 4 Hydroxy L proline + NAD+ in the cytosol. L hydroxyproline reductase  NAD (EC 1.5.1.12, 1.5.1.2), encoded by k141_63_10.
- L 1 Pyrroline 3 hydroxy 5 carboxylate + 2 H+ + NADPH ⇌ Trans 4 Hydroxy L proline + NADP+ in the cytosol. L hydroxyproline reductase  NADP (EC 1.5.1.12, 1.5.1.2), encoded by k141_63_10.
- 5-Methylthio-D-ribose + ATP → 5-Methylthio-5-deoxy-D-ribose 1-phosphate + ADP + H+ in the cytosol. 5-methylthioribose kinase (EC 2.7.1.100), no gene assigned.
- 5-Methylthio-5-deoxy-D-ribose 1-phosphate ⇌ 5-Methylthio-5-deoxy-D-ribulose 1-phosphate in the cytosol. 5-methylthioribose-1-phosphate isomerase (EC 5.3.1.23), no gene assigned.
- 5-Methylthio-5-deoxy-D-ribulose 1-phosphate → 2,3-diketo-5-methylthio-1-phosphopentane + H2O in the cytosol. 5-Methylthio-5-deoxy-D-ribulose 1-phosphate dehydratase (EC 4.2.1.109), no gene assigned.
- L 1 Pyrroline 3 hydroxy 5 carboxylate + NADH + 2 H+ → Trans 4 Hydroxy L proline + NAD+ in the cytosol. PY5CCR, encoded by k141_63_10.
- L 1 Pyrroline 3 hydroxy 5 carboxylate + NADPH + 2 H+ → Trans 4 Hydroxy L proline + NADP+ in the cytosol. PY5CCR2, encoded by k141_63_10.
- L 1 Pyrroline 3 hydroxy 5 carboxylate + 2 H2O + NADP+ → L erythro 4 Hydroxyglutamate + H+ + NADPH in the cytosol. PY5CDHE, no gene assigned.
- 2-Oxoglutarate + L erythro 4 Hydroxyglutamate → 4 Hydroxy 2 oxoglutarate + L-Glutamate in the cytosol. L erythro 4 Hydroxyglutamate2 oxoglutarate aminotransferase (EC 2.6.1.23), encoded by k141_28_33 or k141_30_11.

Genes: k141_3_12, k141_109_23, k141_78_149, k141_3_13, k141_11_41, k141_72_12, k141_109_24, k141_101_19, k141_3_14, k141_109_43, k141_44_21, k141_44_22, k141_17_34, k141_28_33, k141_30_11, k141_101_34, k141_101_33, k141_63_10, k141_101_35, k141_3_11